bin1_SPAdes_re-assembly_contigs.fa_assembly.RAST.mdl (vicru93/Community-scale-metabolic-modelling-in-AD): Transport, Inner Membrane
Organism: an organism or community that the file does not name
5 reactions and 2 genes.
The model file names no subsystems; reactions are grouped by the subsystem or pathway that their identifiers have in BiGG, VMH, KEGG or MetaCyc, so a group may be only a fragment of its pathway.

1. oligopeptide-transporting ATPase, EC 3.6.3.23
   H2O [cytosol] + ATP [cytosol] + Cys-Gly [extracellular space] → ADP [cytosol] + Phosphate [cytosol] + H+ [cytosol] + Cys-Gly [cytosol]
   Genes: bin1_SPAdes_re-assembly_contigs.fa_assembly.RAST.CDS.409 and bin1_SPAdes_re-assembly_contigs.fa_assembly.RAST.CDS.409_mRNA

2. D-alanyl-D-alanine (DalaDala) transport via ABC system (periplasm), EC 3.6.3.23
   H2O [cytosol] + ATP [cytosol] + Ala-Ala [extracellular space] → ADP [cytosol] + Phosphate [cytosol] + H+ [cytosol] + Ala-Ala [cytosol]
   Genes: bin1_SPAdes_re-assembly_contigs.fa_assembly.RAST.CDS.409 and bin1_SPAdes_re-assembly_contigs.fa_assembly.RAST.CDS.409_mRNA

3. glycine transport in/out via proton symport, EC 2.A.3.1.-
   Glycine [extracellular space] + H+ [extracellular space] → Glycine [cytosol] + H+ [cytosol]

4. nonpolar-amino-acid-transporting ATPase, EC 3.6.3.22
   H2O [cytosol] + ATP [cytosol] + L-Methionine [extracellular space] → ADP [cytosol] + Phosphate [cytosol] + L-Methionine [cytosol] + H+ [cytosol]

5. D-glucose transport via PEP:Pyr PTS
   D-Glucose [extracellular space] + Phosphoenolpyruvate [cytosol] → Pyruvate [cytosol] + D-glucose-6-phosphate [cytosol]

Genes: bin1_SPAdes_re-assembly_contigs.fa_assembly.RAST.CDS.409, bin1_SPAdes_re-assembly_contigs.fa_assembly.RAST.CDS.409_mRNA